# Fructose and mannose metabolism - Staphylococcus aureus subsp. aureus ST228/10388 (MRSA)
KEGG pathway saut00051
Organism: Staphylococcus aureus subsp. aureus ST228/10388 (MRSA) (Prokaryotes > Bacteria > Bacilli > Staphylococcus)
The steps and any description are KEGG's general ones. This genome's genes are matched to them by orthology.
Class: Metabolism > Carbohydrate metabolism

Reactions:
D-Fructose 6-phosphate <=> D-Mannose 6-phosphate. D-Mannose 6-phosphate <=> D-Fructose 6-phosphate (R00772, EC 5.3.1.8). Catalysed by mannose-6-phosphate isomerase: pmi2 (SAI1T1_2015790), pmi (SAI1T1_2019790).
D-Fructose => D-Fructose 6-phosphate. ATP + D-Fructose <=> ADP + D-Fructose 6-phosphate (R00760, EC 2.7.1.4). Catalysed by fructokinase: SAI1T1_2014970.
D-Fructose 6-phosphate => D-Fructose 1,6-bisphosphate. ATP + D-Fructose 6-phosphate <=> ADP + D-Fructose 1,6-bisphosphate (R00756, EC 2.7.1.11). Catalysed by 6-phosphofructokinase 1: pfkA (SAI1T1_2012380).
D-Fructose 1,6-bisphosphate => D-Fructose 6-phosphate. D-Fructose 1,6-bisphosphate + H2O <=> D-Fructose 6-phosphate + Orthophosphate (R00762, EC 3.1.3.11). Catalysed by fructose-1,6-bisphosphatase III: fbp (SAI1T1_2018730).
D-Fructose 1,6-bisphosphate <=> D-Glyceraldehyde 3-phosphate. D-Fructose 1,6-bisphosphate <=> Glycerone phosphate + D-Glyceraldehyde 3-phosphate (R01068, EC 4.1.2.13). Catalysed by fructose-bisphosphate aldolase, class I: fda (SAI1T1_2019460); fructose-bisphosphate aldolase, class II: SAI1T1_2015650.
D-Glyceraldehyde 3-phosphate <=> Glycerone phosphate (R01015, EC 5.3.1.1). Catalysed by triosephosphate isomerase (TIM): tpi (SAI1T1_2006080).
D-Fructose 1-phosphate <=> Glycerone phosphate + D-Glyceraldehyde (R02568, EC 4.1.2.13). Catalysed by fructose-bisphosphate aldolase, class I: fda; fructose-bisphosphate aldolase, class II: SAI1T1_2015650.
D-Fructose 1-phosphate => D-Fructose 1,6-bisphosphate. ATP + D-Fructose 1-phosphate <=> ADP + D-Fructose 1,6-bisphosphate (R13203, EC 2.7.1.56). Catalysed by 1-phosphofructokinase: fruB (SAI1T1_2005390).
D-Fructose => D-Fructose 1-phosphate. Protein N(pi)-phospho-L-histidine + D-Fructose <=> Protein histidine + D-Fructose 1-phosphate (R03232, EC 2.7.1.202). Catalysed by fructose PTS system EIIBC or EIIC component: fruA (SAI1T1_2005400).
D-Mannose => D-Mannose 6-phosphate. Protein N(pi)-phospho-L-histidine + D-Mannose <=> Protein histidine + D-Mannose 6-phosphate (R02630, EC 2.7.1.191). Catalysed by mannose PTS system EIIBCA component: SAI1T1_2019780.
D-Sorbitol <=> D-Fructose. D-Sorbitol + NAD+ <=> D-Fructose + NADH + H+ (R00875, EC 1.1.1.14). Catalysed by L-iditol 2-dehydrogenase: SAI1T1_2001900, SAI1T1_2001910.
D-Mannitol 1-phosphate <=> D-Fructose 6-phosphate. D-Mannitol 1-phosphate + NAD+ <=> D-Fructose 6-phosphate + NADH + H+ (R00758, EC 1.1.1.17). Catalysed by mannitol-1-phosphate 5-dehydrogenase: mtlD (SAI1T1_2015940).
Mannitol => D-Mannitol 1-phosphate. Protein N(pi)-phospho-L-histidine + Mannitol <=> Protein histidine + D-Mannitol 1-phosphate (R02704, EC 2.7.1.197). Catalysed by mannitol PTS system EIICBA or EIICB component: mtlA (SAI1T1_2015920).
